A KEGG organism pathway
Organism: Pseudomonas putida NBRC 14164 (Prokaryotes > Bacteria > other Gammaproteobacteria > Pseudomonas)
Projected from a reference pathway through KEGG orthologs, so not all of it need apply to this organism.

## Reaction sequence 1
(1) 5-Phospho-alpha-D-ribose 1-diphosphate + L-Glutamine => 5-Phosphoribosylamine. 5-Phosphoribosylamine + Diphosphate + L-Glutamate <=> L-Glutamine + 5-Phospho-alpha-D-ribose 1-diphosphate + H2O (R01072, EC 2.4.2.14). Catalysed by amidophosphoribosyltransferase: purF (PP4_38340).
(2) 5-Phosphoribosylamine => 5'-Phosphoribosylglycinamide. ATP + 5-Phosphoribosylamine + Glycine <=> ADP + Orthophosphate + 5'-Phosphoribosylglycinamide (R04144, EC 6.3.4.13). Catalysed by phosphoribosylamine---glycine ligase: purD (PP4_48900).
(3) 5'-Phosphoribosylglycinamide => 5'-Phosphoribosyl-N-formylglycinamide. 10-Formyltetrahydrofolate + 5'-Phosphoribosylglycinamide <=> Tetrahydrofolate + 5'-Phosphoribosyl-N-formylglycinamide (R04325, EC 2.1.2.2). Catalysed by phosphoribosylglycinamide formyltransferase 1: purN (PP4_41070). Alternatively: Formate + ATP + 5'-Phosphoribosylglycinamide <=> ADP + Orthophosphate + 5'-Phosphoribosyl-N-formylglycinamide (R06974, EC 6.3.1.21). Catalysed by phosphoribosylglycinamide formyltransferase 2: purT (PP4_42540).
(4) 5'-Phosphoribosyl-N-formylglycinamide => 2-(Formamido)-N1-(5'-phosphoribosyl)acetamidine. ATP + 5'-Phosphoribosyl-N-formylglycinamide + L-Glutamine + H2O <=> ADP + Orthophosphate + 2-(Formamido)-N1-(5'-phosphoribosyl)acetamidine + L-Glutamate (R04463, EC 6.3.5.3). Catalysed by phosphoribosylformylglycinamidine synthase: purL (PP4_42790).
(5) 2-(Formamido)-N1-(5'-phosphoribosyl)acetamidine => Aminoimidazole ribotide. ATP + 2-(Formamido)-N1-(5'-phosphoribosyl)acetamidine <=> ADP + Orthophosphate + Aminoimidazole ribotide (R04208, EC 6.3.3.1). Catalysed by phosphoribosylformylglycinamidine cyclo-ligase: purM (PP4_41060).
(6) Aminoimidazole ribotide => 5-Carboxyamino-1-(5-phospho-D-ribosyl)imidazole. ATP + Aminoimidazole ribotide + HCO3- <=> ADP + Orthophosphate + 5-Carboxyamino-1-(5-phospho-D-ribosyl)imidazole (R07404, EC 6.3.4.18). Catalysed by 5-(carboxyamino)imidazole ribonucleotide synthase: purK (PP4_53960).
(7) 5-Carboxyamino-1-(5-phospho-D-ribosyl)imidazole <=> 1-(5-Phospho-D-ribosyl)-5-amino-4-imidazolecarboxylate (R07405, EC 5.4.99.18). Catalysed by 5-(carboxyamino)imidazole ribonucleotide mutase: purE (PP4_53970).
(8) 1-(5-Phospho-D-ribosyl)-5-amino-4-imidazolecarboxylate <=> 1-(5'-Phosphoribosyl)-5-amino-4-(N-succinocarboxamide)-imidazole. ATP + 1-(5-Phospho-D-ribosyl)-5-amino-4-imidazolecarboxylate + L-Aspartate <=> ADP + Orthophosphate + 1-(5'-Phosphoribosyl)-5-amino-4-(N-succinocarboxamide)-imidazole (R04591, EC 6.3.2.6). Catalysed by phosphoribosylaminoimidazole-succinocarboxamide synthase: purC (PP4_11800).
(9) 1-(5'-Phosphoribosyl)-5-amino-4-(N-succinocarboxamide)-imidazole <=> 1-(5'-Phosphoribosyl)-5-amino-4-imidazolecarboxamide. 1-(5'-Phosphoribosyl)-5-amino-4-(N-succinocarboxamide)-imidazole <=> Fumarate + 1-(5'-Phosphoribosyl)-5-amino-4-imidazolecarboxamide (R04559, EC 4.3.2.2). Catalysed by adenylosuccinate lyase: purB (PP4_17370).
(10) 1-(5'-Phosphoribosyl)-5-amino-4-imidazolecarboxamide => 1-(5'-Phosphoribosyl)-5-formamido-4-imidazolecarboxamide. 10-Formyltetrahydrofolate + 1-(5'-Phosphoribosyl)-5-amino-4-imidazolecarboxamide <=> Tetrahydrofolate + 1-(5'-Phosphoribosyl)-5-formamido-4-imidazolecarboxamide (R04560, EC 2.1.2.3). Catalysed by phosphoribosylaminoimidazolecarboxamide formyltransferase / IMP cyclohydrolase: purH (PP4_48890).
(11) 1-(5'-Phosphoribosyl)-5-formamido-4-imidazolecarboxamide <=> IMP. IMP + H2O <=> 1-(5'-Phosphoribosyl)-5-formamido-4-imidazolecarboxamide (R01127, EC 3.5.4.10). Catalysed by phosphoribosylaminoimidazolecarboxamide formyltransferase / IMP cyclohydrolase: purH.

## Reaction sequence 2 (genes listed for only part of it)
(1) AMP => IMP. Reaction R00181. No gene is listed for this step.
(2) IMP => Inosine. IMP + H2O <=> Inosine + Orthophosphate (R01126, EC 3.1.3.5, 3.1.3.-). Catalysed by 5'-nucleotidase: PP4_19590; 5'/3'-nucleotidase: surE (PP4_41480); GMP/IMP 5'-nucleotidase: PP4_02800.
(3) From the substrate of step 1: AMP => Adenosine. AMP + H2O <=> Adenosine + Orthophosphate (R00183, EC 3.1.3.5). Catalysed by 5'-nucleotidase: PP4_19590; 5'/3'-nucleotidase: surE.
(4) Adenosine => Inosine. Adenosine + H2O <=> Inosine + Ammonia (R01560, EC 3.5.4.4). Catalysed by purine-nucleoside/S-methyl-5'-thioadenosine phosphorylase / adenosine deaminase: PP4_46330.
(5) Inosine <=> Hypoxanthine. Inosine + Orthophosphate <=> Hypoxanthine + alpha-D-Ribose 1-phosphate (R01863, EC 2.4.2.1). Catalysed by purine-nucleoside/S-methyl-5'-thioadenosine phosphorylase / adenosine deaminase: PP4_46330; purine/pyrimidine-nucleoside phosphorylase: PP4_15230.
(6) Hypoxanthine => Xanthine. Hypoxanthine + NAD+ + H2O <=> Xanthine + NADH + H+ (R01768, EC 1.17.1.4). Catalysed by xanthine dehydrogenase YagR molybdenum-binding subunit: PP4_30290; xanthine dehydrogenase YagS FAD-binding subunit: PP4_30280; xanthine dehydrogenase small subunit: xdhA (PP4_14890); xanthine dehydrogenase large subunit: xdhB (PP4_14880); xanthine dehydrogenase YagT iron-sulfur-binding subunit: PP4_30270.
(7) Xanthine => Urate. Xanthine + NAD+ + H2O <=> Urate + NADH + H+ (R02103, EC 1.17.1.4). Catalysed by xanthine dehydrogenase YagR molybdenum-binding subunit: PP4_30290; xanthine dehydrogenase YagS FAD-binding subunit: PP4_30280; xanthine dehydrogenase small subunit: xdhA; xanthine dehydrogenase large subunit: xdhB; xanthine dehydrogenase YagT iron-sulfur-binding subunit: PP4_30270.

## Reaction sequence 3
(1) IMP => Xanthosine 5'-phosphate. IMP + NAD+ + H2O <=> Xanthosine 5'-phosphate + NADH + H+ (R01130, EC 1.1.1.205). Catalysed by IMP dehydrogenase: guaB (PP4_42850).
(2) Xanthosine 5'-phosphate => GMP. ATP + Xanthosine 5'-phosphate + Ammonia <=> AMP + Diphosphate + GMP (R01230, EC 6.3.5.2). Catalysed by GMP synthase (glutamine-hydrolysing): guaA (PP4_42840). Alternatively: ATP + Xanthosine 5'-phosphate + L-Glutamine + H2O <=> AMP + Diphosphate + GMP + L-Glutamate (R01231, EC 6.3.5.2). Catalysed by GMP synthase (glutamine-hydrolysing): guaA.
(3) GMP <=> GDP. ATP + GMP <=> ADP + GDP (R00332, EC 2.7.4.8). Catalysed by guanylate kinase: gmk (PP4_53570).
(4) GDP <=> GTP. ATP + GDP <=> ADP + GTP (R00330, EC 2.7.4.6). Catalysed by nucleoside-diphosphate kinase: ndk (PP4_44260).

## Reaction sequence 4
(1) IMP => N6-(1,2-Dicarboxyethyl)-AMP. GTP + IMP + L-Aspartate <=> GDP + Orthophosphate + N6-(1,2-Dicarboxyethyl)-AMP (R01135, EC 6.3.4.4). Catalysed by adenylosuccinate synthase: purA (PP4_49550).
(2) N6-(1,2-Dicarboxyethyl)-AMP => AMP. N6-(1,2-Dicarboxyethyl)-AMP <=> Fumarate + AMP (R01083, EC 4.3.2.2). Catalysed by adenylosuccinate lyase: purB.
(3) AMP <=> ADP. ATP + AMP <=> 2 ADP (R00127, EC 2.7.4.3). Catalysed by adenylate kinase: adk (PP4_42050).
(4) ADP <=> ATP. ATP + NDP <=> ADP + Nucleoside triphosphate (R00331, EC 2.7.4.6). Catalysed by nucleoside-diphosphate kinase: ndk.

## Reaction sequence 5
(1) ADP => dADP. dADP + Thioredoxin disulfide + H2O <=> Thioredoxin + ADP (R02017, EC 1.17.4.1). Catalysed by ribonucleoside-diphosphate reductase alpha chain: nrdA (PP4_11200); ribonucleoside-diphosphate reductase beta chain: nrdB (PP4_11190).
(2) dADP <=> dATP. ATP + dADP <=> ADP + dATP (R01137, EC 2.7.4.6). Catalysed by nucleoside-diphosphate kinase: ndk.
(3) New starting compound: GDP => dGDP. dGDP + Thioredoxin disulfide + H2O <=> GDP + Thioredoxin (R02019, EC 1.17.4.1). Catalysed by ribonucleoside-diphosphate reductase alpha chain: nrdA; ribonucleoside-diphosphate reductase beta chain: nrdB.
(4) dGDP <=> dGTP. ATP + dGDP <=> ADP + dGTP (R01857, EC 2.7.4.6). Catalysed by nucleoside-diphosphate kinase: ndk.
(5) New starting compound: CDP => dCDP. dCDP + Thioredoxin disulfide + H2O <=> Thioredoxin + CDP (R02024, EC 1.17.4.1). Catalysed by ribonucleoside-diphosphate reductase alpha chain: nrdA; ribonucleoside-diphosphate reductase beta chain: nrdB.
(6) dCDP => dCTP. ATP + dCDP <=> ADP + dCTP (R02326, EC 2.7.4.6). Catalysed by nucleoside-diphosphate kinase: ndk.
(7) New starting compound: UDP => dUDP. dUDP + Thioredoxin disulfide + H2O <=> Thioredoxin + UDP (R02018, EC 1.17.4.1). Catalysed by ribonucleoside-diphosphate reductase alpha chain: nrdA; ribonucleoside-diphosphate reductase beta chain: nrdB.
(8) dUDP => dUTP. ATP + dUDP <=> ADP + dUTP (R02331, EC 2.7.4.6). Catalysed by nucleoside-diphosphate kinase: ndk.

## Reaction sequence 6
(1) GMP => Guanosine. GMP + H2O <=> Guanosine + Orthophosphate (R01227, EC 3.1.3.5, 3.1.3.-). Catalysed by 5'-nucleotidase: PP4_19590; 5'/3'-nucleotidase: surE; GMP/IMP 5'-nucleotidase: PP4_02800.
(2) Guanosine <=> Guanine. Guanosine + Orthophosphate <=> Guanine + alpha-D-Ribose 1-phosphate (R02147, EC 2.4.2.1). Catalysed by purine-nucleoside/S-methyl-5'-thioadenosine phosphorylase / adenosine deaminase: PP4_46330; purine/pyrimidine-nucleoside phosphorylase: PP4_15230.
(3) Guanine => Xanthine. Guanine + H2O <=> Xanthine + Ammonia (R01676, EC 3.5.4.3). Catalysed by guanine deaminase: guaD (PP4_14860).
(4) Xanthine => Urate. Reaction R02103 (PP4_30290, PP4_30280, xdhA, xdhB, PP4_30270), as in step 7 of reaction sequence 2.

## Reaction sequence 7 (genes listed for only part of it)
(1) Xanthine => Urate. Reaction R02103 (PP4_30290, PP4_30280, xdhA, xdhB, PP4_30270), as in step 7 of reaction sequence 2.
(2) Urate => 5-Hydroxyisourate. Reaction R02106 or R09514. No gene is listed for this step.
(3) 5-Hydroxyisourate => 5-Hydroxy-2-oxo-4-ureido-2,5-dihydro-1H-imidazole-5-carboxylate. 5-Hydroxyisourate + H2O <=> 5-Hydroxy-2-oxo-4-ureido-2,5-dihydro-1H-imidazole-5-carboxylate (R06601, EC 3.5.2.17). Catalysed by 5-hydroxyisourate hydrolase: PP4_14820.
(4) 5-Hydroxy-2-oxo-4-ureido-2,5-dihydro-1H-imidazole-5-carboxylate => (S)-Allantoin. 5-Hydroxy-2-oxo-4-ureido-2,5-dihydro-1H-imidazole-5-carboxylate <=> (S)-Allantoin + CO2 (R06604, EC 4.1.1.97). Catalysed by 2-oxo-4-hydroxy-4-carboxy-5-ureidoimidazoline decarboxylase: PP4_14800.
(5) (S)-Allantoin <=> Allantoate. (S)-Allantoin + H2O <=> Allantoate (R02425, EC 3.5.2.5). Catalysed by allantoinase: PP4_14810.
(6) Allantoate <=> Urea. Reaction R02422. No gene is listed for this step.

## Further reactions
- D-Ribose 5-phosphate => 5-Phospho-alpha-D-ribose 1-diphosphate. ATP + D-Ribose 5-phosphate <=> AMP + 5-Phospho-alpha-D-ribose 1-diphosphate (R01049, EC 2.7.6.1). Catalysed by ribose-phosphate pyrophosphokinase: prs (PP4_45510).
- 1-(5'-Phosphoribosyl)-5-amino-4-imidazolecarboxamide <=> 5-Amino-4-imidazolecarboxyamide. 1-(5'-Phosphoribosyl)-5-amino-4-imidazolecarboxamide + Diphosphate <=> 5-Amino-4-imidazolecarboxyamide + 5-Phospho-alpha-D-ribose 1-diphosphate (R04378, EC 2.4.2.7). Catalysed by adenine phosphoribosyltransferase: apt (PP4_15060).
- AMP => Adenine. AMP + H2O <=> Adenine + D-Ribose 5-phosphate (R00182, EC 3.2.2.4). Catalysed by AMP nucleosidase: amn (PP4_48450); pyrimidine/purine-5'-nucleotide nucleosidase: PP4_21330.
- Adenine => Hypoxanthine. Adenine + H2O <=> Hypoxanthine + Ammonia (R01244, EC 3.5.4.2). Catalysed by adenine deaminase: PP4_06640.
- Hypoxanthine => IMP. IMP + Diphosphate <=> Hypoxanthine + 5-Phospho-alpha-D-ribose 1-diphosphate (R01132, EC 2.4.2.8). Catalysed by hypoxanthine phosphoribosyltransferase: PP4_45310.
- dAMP <=> dADP. ATP + dAMP <=> ADP + dADP (R01547, EC 2.7.4.3). Catalysed by adenylate kinase: adk.
- dAMP <=> Deoxyadenosine. dAMP + H2O <=> Deoxyadenosine + Orthophosphate (R02088, EC 3.1.3.5). Catalysed by 5'-nucleotidase: PP4_19590; 5'/3'-nucleotidase: surE.
- AMP <=> Adenine. AMP + Diphosphate <=> Adenine + 5-Phospho-alpha-D-ribose 1-diphosphate (R00190, EC 2.4.2.7). Catalysed by adenine phosphoribosyltransferase: apt.
- Adenosine <=> Adenine. Adenosine + Orthophosphate <=> Adenine + alpha-D-Ribose 1-phosphate (R01561, EC 2.4.2.1). Catalysed by purine-nucleoside/S-methyl-5'-thioadenosine phosphorylase / adenosine deaminase: PP4_46330; purine/pyrimidine-nucleoside phosphorylase: PP4_15230.
- Xanthine => Xanthosine 5'-phosphate. Xanthosine 5'-phosphate + Diphosphate <=> Xanthine + 5-Phospho-alpha-D-ribose 1-diphosphate (R02142, EC 2.4.2.22, 2.4.2.8). Catalysed by hypoxanthine phosphoribosyltransferase: PP4_45310; xanthine phosphoribosyltransferase: xpt (PP4_53300).
- Xanthosine 5'-phosphate => Xanthosine. Xanthosine 5'-phosphate + H2O <=> Xanthosine + Orthophosphate (R02719, EC 3.1.3.5). Catalysed by 5'-nucleotidase: PP4_19590; 5'/3'-nucleotidase: surE.
- Xanthosine <=> Xanthine. Xanthosine + Orthophosphate <=> Xanthine + alpha-D-Ribose 1-phosphate (R02297, EC 2.4.2.1). Catalysed by purine/pyrimidine-nucleoside phosphorylase: PP4_15230.
- (S)-Allantoin <=> (R)(-)-Allantoin (R03925, EC 5.1.99.3). Catalysed by allantoin racemase: PP4_14560.
- (S)-Ureidoglycine => (S)-Ureidoglycolate. (S)-Ureidoglycine + H2O <=> (S)-Ureidoglycolate + Ammonia (R05554, EC 3.5.3.26). Catalysed by (S)-ureidoglycine aminohydrolase: PP4_23070.
- (S)-Ureidoglycolate <=> Urea + Glyoxylate. (S)-Ureidoglycolate <=> Glyoxylate + Urea (R00776, EC 4.3.2.3). Catalysed by ureidoglycolate lyase: allA (PP4_14790).
- Urea => HCO3- + Ammonia. Urea + 2 H2O <=> HCO3- + 2 Ammonia (R13420, EC 3.5.1.5). Catalysed by urease subunit alpha: ureC (PP4_29730); urease subunit beta: ureB (PP4_29740); urease subunit gamma: ureA (PP4_29750).
- Carbamoyl phosphate => HCO3- + Ammonia. ATP + Ammonia + HCO3- <=> ADP + Carbamoyl phosphate + H2O (R00150, EC 2.7.2.2). Catalysed by carbamate kinase: arcC (PP4_43170).
- P1,P4-Bis(5'-adenosyl)tetraphosphate => ADP. P1,P4-Bis(5'-adenosyl)tetraphosphate + H2O <=> 2 ADP (R00125, EC 3.6.1.41). Catalysed by bis(5'-nucleosyl)-tetraphosphatase (symmetrical): apaH (PP4_04320).
- ATP => AMP. ATP + H2O <=> AMP + Diphosphate (R00087, EC 3.6.1.9). Catalysed by nucleoside triphosphate diphosphatase: mazG (PP4_41110).
- ATP => 3',5'-Cyclic AMP. ATP <=> 3',5'-Cyclic AMP + Diphosphate (R00089, EC 4.6.1.1). Catalysed by adenylate cyclase, class 1: cyaA (PP4_52970).
- 3',5'-Cyclic AMP => AMP. 3',5'-Cyclic AMP + H2O <=> AMP (R00191, EC 3.1.4.53). Catalysed by 3',5'-cyclic-AMP phosphodiesterase: cpdA (PP4_49840).
- Guanine => GMP. GMP + Diphosphate <=> Guanine + 5-Phospho-alpha-D-ribose 1-diphosphate (R01229, EC 2.4.2.22, 2.4.2.8). Catalysed by hypoxanthine phosphoribosyltransferase: PP4_45310; xanthine phosphoribosyltransferase: xpt.
- dGTP => dGMP. dGTP + H2O <=> dGMP + Diphosphate (R01855, EC 3.6.1.-). Catalysed by XTP/dITP diphosphohydrolase: rdgB (PP4_51650).
- dGMP <=> Deoxyguanosine. dGMP + H2O <=> Deoxyguanosine + Orthophosphate (R01968, EC 3.1.3.5). Catalysed by 5'-nucleotidase: PP4_19590; 5'/3'-nucleotidase: surE.
- dGMP <=> dGDP. ATP + dGMP <=> ADP + dGDP (R02090, EC 2.7.4.8). Catalysed by guanylate kinase: gmk.
- N6-Succino-2-amino-2'-deoxyadenylate => dZMP. N6-Succino-2-amino-2'-deoxyadenylate <=> dZMP + Fumarate (R12851, EC 4.3.2.2). Catalysed by adenylosuccinate lyase: purB.
- dZMP => dZDP. dZMP + ATP <=> dZDP + ADP (R12852, EC 2.7.4.8). Catalysed by guanylate kinase: gmk.
- dZDP => dZTP. dZDP + ATP <=> dZTP + ADP (R12853, EC 2.7.4.6). Catalysed by nucleoside-diphosphate kinase: ndk.
- dGTP => Deoxyguanosine. dGTP + H2O <=> Deoxyguanosine + Triphosphate (R01856, EC 3.1.5.1). Catalysed by dGTPase: PP4_37460.
- GTP => GMP. GTP + H2O <=> GMP + Diphosphate (R00426, EC 3.6.1.9). Catalysed by nucleoside triphosphate diphosphatase: mazG.
- GTP => Guanosine 3'-diphosphate 5'-triphosphate. ATP + GTP <=> AMP + Guanosine 3'-diphosphate 5'-triphosphate (R00429, EC 2.7.6.5). Catalysed by GTP pyrophosphokinase: relA (PP4_41120); GTP diphosphokinase / guanosine-3',5'-bis(diphosphate) 3'-diphosphatase: spoT (PP4_53630).
- Guanosine 3'-diphosphate 5'-triphosphate <=> Guanosine 3',5'-bis(diphosphate). Guanosine 3'-diphosphate 5'-triphosphate + H2O <=> Guanosine 3',5'-bis(diphosphate) + Orthophosphate (R03409, EC 3.6.1.11, 3.6.1.40). Catalysed by exopolyphosphatase / guanosine-5'-triphosphate,3'-diphosphate pyrophosphatase: ppx (PP4_52910).
- Guanosine 3',5'-bis(diphosphate) <=> GDP. Guanosine 3',5'-bis(diphosphate) + H2O <=> GDP + Diphosphate (R00336, EC 3.1.7.2). Catalysed by GTP diphosphokinase / guanosine-3',5'-bis(diphosphate) 3'-diphosphatase: spoT.
- GTP => 3',5'-Cyclic GMP. GTP <=> 3',5'-Cyclic GMP + Diphosphate (R00434, EC 4.6.1.1). Catalysed by adenylate cyclase, class 1: cyaA.
- IDP <=> ITP. ATP + IDP <=> ADP + ITP (R00722, EC 2.7.4.6). Catalysed by nucleoside-diphosphate kinase: ndk.
- ITP => IMP. ITP + H2O <=> IMP + Diphosphate (R00720, EC 3.6.1.66). Catalysed by XTP/dITP diphosphohydrolase: rdgB; nucleoside triphosphate diphosphatase: mazG.
- ADP-ribose => D-Ribose 5-phosphate. ADP-ribose + H2O <=> AMP + D-Ribose 5-phosphate (R01054, EC 3.6.1.13, 3.6.1.-). Catalysed by ADP-ribose diphosphatase: nudF (PP4_49860); ADP compounds hydrolase: nudE (PP4_02810).
- alpha-D-Ribose 1-phosphate <=> D-Ribose 5-phosphate (R01057, EC 5.4.2.2). Catalysed by phosphoglucomutase: pgm (PP4_22480); phosphomannomutase / phosphoglucomutase: algC (PP4_53510).
- XTP => Xanthosine 5'-phosphate. XTP + H2O <=> Xanthosine 5'-phosphate + Diphosphate (R02720, EC 3.6.1.66). Catalysed by XTP/dITP diphosphohydrolase: rdgB.
- dIDP <=> dITP. ATP + dIDP <=> ADP + dITP (R03530, EC 2.7.4.6). Catalysed by nucleoside-diphosphate kinase: ndk.
- dITP => 2'-Deoxyinosine 5'-phosphate. dITP + H2O <=> 2'-Deoxyinosine 5'-phosphate + Diphosphate (R03531, EC 3.6.1.66). Catalysed by XTP/dITP diphosphohydrolase: rdgB.
- 3'-AMP => Adenosine. 3'-AMP + H2O <=> Adenosine + Orthophosphate (R01562, EC 3.1.3.6). Catalysed by 5'/3'-nucleotidase: surE.
- Guanosine 3'-phosphate => Guanosine. Guanosine 3'-phosphate + H2O <=> Guanosine + Orthophosphate (R02148, EC 3.1.3.6). Catalysed by 5'/3'-nucleotidase: surE.
- Sulfate => Adenylyl sulfate. ATP + Sulfate <=> Diphosphate + Adenylyl sulfate (R00529, EC 2.7.7.4). Catalysed by bifunctional enzyme CysN/CysC: cysNC (PP4_08160); sulfate adenylyltransferase subunit 2: cysD (PP4_08150).
- Adenylyl sulfate => 3'-Phosphoadenylyl sulfate. ATP + Adenylyl sulfate <=> ADP + 3'-Phosphoadenylyl sulfate (R00509, EC 2.7.1.25). Catalysed by bifunctional enzyme CysN/CysC: cysNC.

This pathway is Purine metabolism - Pseudomonas putida NBRC 14164.
KEGG pathway ppun00230
Class: Metabolism > Nucleotide metabolism

## Modules complete in this genome
- De novo purine biosynthesis, PRPP + glutamine => IMP (M00048)
- Adenine ribonucleotide biosynthesis, IMP => ADP,ATP (M00049)
- Guanine ribonucleotide biosynthesis, IMP => GDP,GTP (M00050)
- Deoxyribonucleotide biosynthesis, ADP/GDP/CDP/UDP => dATP/dGTP/dCTP/dUTP (M00053)
- PRPP biosynthesis, ribose-5P => PRPP (M00005)
- Guanine ribonucleotide degradation, GMP => Urate (M00959)
- Adenine ribonucleotide degradation, AMP => Urate (M00958)
